Transport, periplasmatic in Escherichia coli STEC 7v (part 1 of 6)
Subsystem of AGORA2 Escherichia coli STEC 7v, a genome-scale metabolic model of Escherichia coli STEC 7v, version 2.01. It holds 1140 reactions.

reaction | equation | compartment | EC | gene rule | PMID
1,5-Diaminopentane diffusion extracellular to periplasm | 1,5-Diaminopentane [extracellular space] ⇌ 1,5-Diaminopentane [periplasm] | several | - | - | -
Lysine/Cadaverine antiporter, periplasmatic | 1,5-Diaminopentane [cytosol] + proton [periplasm] + L-lysine [periplasm] ⇌ 1,5-Diaminopentane [periplasm] + proton [cytosol] + L-lysine [cytosol] | several | - | - | -
L-lysine reversible transport via proton symport, periplasmatic | proton [periplasm] + L-lysine [periplasm] ⇌ proton [cytosol] + L-lysine [cytosol] | several | - | - | -
L-lysine transport out via proton antiport (cytoplasm to extracellular), periplasmatic | proton [periplasm] + L-lysine [cytosol] → proton [cytosol] + L-lysine [periplasm] | several | - | - | -
L-lysine diffusion extracellular to periplasm | L-lysine [extracellular space] ⇌ L-lysine [periplasm] | several | - | - | -
1,5-Diaminopentane (cadaverine) export, periplasmatic | 1,5-Diaminopentane [cytosol] → 1,5-Diaminopentane [periplasm] | several | - | - | -
1-hydroxy S-ibuprofen-glucuronide diffusion extracellular to periplasm | 1-hydroxy S-ibuprofen-glucuronide [extracellular space] ⇌ 1-hydroxy S-ibuprofen-glucuronide [periplasm] | several | - | - | -
Glucuronate transport in via proton symport (in),1-hydroxy S-ibuprofen-glucuronide, periplasmatic | 1-hydroxy S-ibuprofen-glucuronide [periplasm] + proton [periplasm] → 1-hydroxy S-ibuprofen-glucuronide [cytosol] + proton [cytosol] | several | - | - | -
beta-glucuronidase reaction product export,1-hydroxy S-ibuprofen, periplasmatic | 1-hydroxy S-ibuprofen [cytosol] → 1-hydroxy S-ibuprofen [periplasm] | several | - | - | -
1-hydroxy S-ibuprofen diffusion extracellular to periplasm | 1-hydroxy S-ibuprofen [extracellular space] ⇌ 1-hydroxy S-ibuprofen [periplasm] | several | - | - | -
1-OH-midazolam-glucuronide diffusion extracellular to periplasm | 1-OH-midazolam-glucuronide [extracellular space] ⇌ 1-OH-midazolam-glucuronide [periplasm] | several | - | - | -
Glucuronate transport in via proton symport 1-OH-midazolam-glucuronide, periplasmatic | 1-OH-midazolam-glucuronide [periplasm] + proton [periplasm] → 1-OH-midazolam-glucuronide [cytosol] + proton [cytosol] | several | - | - | -
beta-glucuronidase reaction product export 1-OH-midazolam, periplasmatic | 1-OH-midazolam [cytosol] → 1-OH-midazolam [periplasm] | several | - | - | -
1-OH-midazolam diffusion extracellular to periplasm | 1-OH-midazolam [extracellular space] ⇌ 1-OH-midazolam [periplasm] | several | - | - | -
2-Dehydro-3-deoxy-D-gluconate diffusion extracellular to periplasm | 2-Dehydro-3-deoxy-D-gluconate [extracellular space] ⇌ 2-Dehydro-3-deoxy-D-gluconate [periplasm] | several | - | - | -
2-dehydro-3-deoxy-D-gluconate transport via proton symport, reversible, periplasmatic | 2-Dehydro-3-deoxy-D-gluconate [periplasm] + proton [periplasm] ⇌ 2-Dehydro-3-deoxy-D-gluconate [cytosol] + proton [cytosol] | several | - | - | -
2-Demethylmenaquinone 8 diffusion extracellular to periplasm | 2-Demethylmenaquinone 8 [extracellular space] ⇌ 2-Demethylmenaquinone 8 [periplasm] | several | - | - | -
2-Demethylmenaquinone 8 uptake via ABC transporter, periplasmatic | 2-Demethylmenaquinone 8 [periplasm] + ATP [cytosol] + Water [cytosol] → 2-Demethylmenaquinone 8 [cytosol] + ADP [cytosol] + proton [cytosol] + hydrogenphosphate [cytosol] | several | - | - | -
2-hydroxy-atorvastatin-acyl-glucuronide diffusion extracellular to periplasm | 2-hydroxy-atorvastatin-acyl-glucuronide [extracellular space] ⇌ 2-hydroxy-atorvastatin-acyl-glucuronide [periplasm] | several | - | - | -
Glucuronate transport in via proton symport 2-hydroxy-atorvastatin-acyl-glucuronide, periplasmatic | 2-hydroxy-atorvastatin-acyl-glucuronide [periplasm] + proton [periplasm] → 2-hydroxy-atorvastatin-acyl-glucuronide [cytosol] + proton [cytosol] | several | - | - | -
beta-glucuronidase reaction product export 2-hydroxy-atorvastatin-acid / ortho-hydroxy-atorvastatin acid, periplasmatic | 2-hydroxy-atorvastatin-acid / ortho-hydroxy-atorvastatin acid [cytosol] → 2-hydroxy-atorvastatin-acid / ortho-hydroxy-atorvastatin acid [periplasm] | several | - | - | -
2-hydroxy-atorvastatin-acid / ortho-hydroxy-atorvastatin acid diffusion extracellular to periplasm | 2-hydroxy-atorvastatin-acid / ortho-hydroxy-atorvastatin acid [extracellular space] ⇌ 2-hydroxy-atorvastatin-acid / ortho-hydroxy-atorvastatin acid [periplasm] | several | - | - | -
2-hydroxy-atorvastatin-lactone-glucuronide diffusion extracellular to periplasm | 2-hydroxy-atorvastatin-lactone-glucuronide [extracellular space] ⇌ 2-hydroxy-atorvastatin-lactone-glucuronide [periplasm] | several | - | - | -
Glucuronate transport in via proton symport 2-hydroxy-atorvastatin-lactone-glucuronide, periplasmatic | 2-hydroxy-atorvastatin-lactone-glucuronide [periplasm] + proton [periplasm] → 2-hydroxy-atorvastatin-lactone-glucuronide [cytosol] + proton [cytosol] | several | - | - | -
beta-glucuronidase reaction product export 2-hydroxy-atorvastatin-lactone / ortho-hydroxy-atorvastatin lactone, periplasmatic | 2-hydroxy-atorvastatin-lactone / ortho-hydroxy-atorvastatin lactone [cytosol] → 2-hydroxy-atorvastatin-lactone / ortho-hydroxy-atorvastatin lactone [periplasm] | several | - | - | -
2-hydroxy-atorvastatin-lactone / ortho-hydroxy-atorvastatin lactone diffusion extracellular to periplasm | 2-hydroxy-atorvastatin-lactone / ortho-hydroxy-atorvastatin lactone [extracellular space] ⇌ 2-hydroxy-atorvastatin-lactone / ortho-hydroxy-atorvastatin lactone [periplasm] | several | - | - | -
2-hydroxy S-ibuprofen-glucuronide diffusion extracellular to periplasm | 2-hydroxy S-ibuprofen-glucuronide [extracellular space] ⇌ 2-hydroxy S-ibuprofen-glucuronide [periplasm] | several | - | - | -
Glucuronate transport in via proton symport (in),2-hydroxy S-ibuprofen-glucuronide, periplasmatic | 2-hydroxy S-ibuprofen-glucuronide [periplasm] + proton [periplasm] → 2-hydroxy S-ibuprofen-glucuronide [cytosol] + proton [cytosol] | several | - | - | -
beta-glucuronidase reaction product export,2-hydroxy-S-ibuprofen, periplasmatic | 2-hydroxy-S-ibuprofen [cytosol] → 2-hydroxy-S-ibuprofen [periplasm] | several | - | - | -
2-hydroxy-S-ibuprofen diffusion extracellular to periplasm | 2-hydroxy-S-ibuprofen [extracellular space] ⇌ 2-hydroxy-S-ibuprofen [periplasm] | several | - | - | -
2-Hydroxyphenylacetate diffusion extracellular to periplasm | 2-Hydroxyphenylacetate [extracellular space] ⇌ 2-Hydroxyphenylacetate [periplasm] | several | - | - | -
2-Hydroxyphenylacetate transport in via proton symport reversible, periplasmatic | 2-Hydroxyphenylacetate [periplasm] + proton [periplasm] ⇌ 2-Hydroxyphenylacetate [cytosol] + proton [cytosol] | several | - | - | -
2-Oxobutanoate diffusion extracellular to periplasm | 2-Oxobutanoate [extracellular space] ⇌ 2-Oxobutanoate [periplasm] | several | - | - | -
2-Oxobutanoate transport via proton symport, reversible, periplasmatic | 2-Oxobutanoate [periplasm] + proton [periplasm] ⇌ 2-Oxobutanoate [cytosol] + proton [cytosol] | several | - | - | -
2-Hydroxy Carbamazepine Glucuronide diffusion extracellular to periplasm | 2-Hydroxy Carbamazepine Glucuronide [extracellular space] ⇌ 2-Hydroxy Carbamazepine Glucuronide [periplasm] | several | - | - | -
Glucuronate transport in via proton symport 2-Hydroxy Carbamazepine Glucuronide, periplasmatic | 2-Hydroxy Carbamazepine Glucuronide [periplasm] + proton [periplasm] → 2-Hydroxy Carbamazepine Glucuronide [cytosol] + proton [cytosol] | several | - | - | -
beta-glucuronidase reaction product export 2-Hydroxycarbamazepine, periplasmatic | 2-Hydroxycarbamazepine [cytosol] → 2-Hydroxycarbamazepine [periplasm] | several | - | - | -
2-Hydroxycarbamazepine diffusion extracellular to periplasm | 2-Hydroxycarbamazepine [extracellular space] ⇌ 2-Hydroxycarbamazepine [periplasm] | several | - | - | -
2-Hydroxymetronidazole Glucuronide diffusion extracellular to periplasm | 2-Hydroxymetronidazole Glucuronide [extracellular space] ⇌ 2-Hydroxymetronidazole Glucuronide [periplasm] | several | - | - | -
Glucuronate transport in via proton symport 2-Hydroxymetronidazole Glucuronide, periplasmatic | 2-Hydroxymetronidazole Glucuronide [periplasm] + proton [periplasm] → 2-Hydroxymetronidazole Glucuronide [cytosol] + proton [cytosol] | several | - | - | -
beta-glucuronidase reaction product export 2-Hydroxymetronidazole, periplasmatic | 2-Hydroxymetronidazole [cytosol] → 2-Hydroxymetronidazole [periplasm] | several | - | - | -
2-Hydroxymetronidazole diffusion extracellular to periplasm | 2-Hydroxymetronidazole [extracellular space] ⇌ 2-Hydroxymetronidazole [periplasm] | several | - | - | -
L-dopa diffusion extracellular to periplasm | L-dopa [extracellular space] ⇌ L-dopa [periplasm] | several | - | - | -
L-Dopa/Dopamine antiport, periplasmatic | L-dopa [periplasm] + Dopamine [cytosol] ⇌ L-dopa [cytosol] + Dopamine [periplasm] | several | - | - | -
Dopamine diffusion extracellular to periplasm | Dopamine [extracellular space] ⇌ Dopamine [periplasm] | several | - | - | -
3-hydroxy S-ibuprofen-glucuronide diffusion extracellular to periplasm | 3-hydroxy S-ibuprofen-glucuronide [extracellular space] ⇌ 3-hydroxy S-ibuprofen-glucuronide [periplasm] | several | - | - | -
Glucuronate transport in via proton symport (in),3-hydroxy S-ibuprofen-glucuronide, periplasmatic | 3-hydroxy S-ibuprofen-glucuronide [periplasm] + proton [periplasm] → 3-hydroxy S-ibuprofen-glucuronide [cytosol] + proton [cytosol] | several | - | - | -
beta-glucuronidase reaction product export,3-hydroxy S-ibuprofen, periplasmatic | 3-hydroxy S-ibuprofen [cytosol] → 3-hydroxy S-ibuprofen [periplasm] | several | - | - | -
3-hydroxy S-ibuprofen diffusion extracellular to periplasm | 3-hydroxy S-ibuprofen [extracellular space] ⇌ 3-hydroxy S-ibuprofen [periplasm] | several | - | - | -
beta-glucuronidase reaction product export 3-methoxy-acetaminophen, periplasmatic | 3-methoxy-acetaminophen [cytosol] → 3-methoxy-acetaminophen [periplasm] | several | - | - | -
3-methoxy-acetaminophen diffusion extracellular to periplasm | 3-methoxy-acetaminophen [extracellular space] ⇌ 3-methoxy-acetaminophen [periplasm] | several | - | - | -
3-Hydroxy Carbamazepine Glucuronide diffusion extracellular to periplasm | 3-Hydroxy Carbamazepine Glucuronide [extracellular space] ⇌ 3-Hydroxy Carbamazepine Glucuronide [periplasm] | several | - | - | -
Glucuronate transport in via proton symport 3-Hydroxy Carbamazepine Glucuronide, periplasmatic | 3-Hydroxy Carbamazepine Glucuronide [periplasm] + proton [periplasm] → 3-Hydroxy Carbamazepine Glucuronide [cytosol] + proton [cytosol] | several | - | - | -
beta-glucuronidase reaction product export 3-Hydroxycarbamazepine, periplasmatic | 3-Hydroxycarbamazepine [cytosol] → 3-Hydroxycarbamazepine [periplasm] | several | - | - | -
3-Hydroxycarbamazepine diffusion extracellular to periplasm | 3-Hydroxycarbamazepine [extracellular space] ⇌ 3-Hydroxycarbamazepine [periplasm] | several | - | - | -
3-Hydroxydesloratadine Glucuronide diffusion extracellular to periplasm | 3-Hydroxydesloratadine Glucuronide [extracellular space] ⇌ 3-Hydroxydesloratadine Glucuronide [periplasm] | several | - | - | -
Glucuronate transport in via proton symport 3-Hydroxydesloratadine Glucuronide, periplasmatic | 3-Hydroxydesloratadine Glucuronide [periplasm] + proton [periplasm] → 3-Hydroxydesloratadine Glucuronide [cytosol] + proton [cytosol] | several | - | - | -
beta-glucuronidase reaction product export 3-Hydroxydesloratadine, periplasmatic | 3-Hydroxydesloratadine [cytosol] → 3-Hydroxydesloratadine [periplasm] | several | - | - | -
3-Hydroxydesloratadine diffusion extracellular to periplasm | 3-Hydroxydesloratadine [extracellular space] ⇌ 3-Hydroxydesloratadine [periplasm] | several | - | - | -
3-Hydroxy N-Desethylamiodarone Glucuronide (3-Hydroxy_MDEA_Glc) (M15) diffusion extracellular to periplasm | 3-Hydroxy N-Desethylamiodarone Glucuronide (3-Hydroxy_MDEA_Glc) (M15) [extracellular space] ⇌ 3-Hydroxy N-Desethylamiodarone Glucuronide (3-Hydroxy_MDEA_Glc) (M15) [periplasm] | several | - | - | -
Glucuronate transport in via proton symport 3-Hydroxy N-Desethylamiodarone Glucuronide (3-Hydroxy_MDEA_Glc) (M15), periplasmatic | 3-Hydroxy N-Desethylamiodarone Glucuronide (3-Hydroxy_MDEA_Glc) (M15) [periplasm] + proton [periplasm] → 3-Hydroxy N-Desethylamiodarone Glucuronide (3-Hydroxy_MDEA_Glc) (M15) [cytosol] + proton [cytosol] | several | - | - | -
beta-glucuronidase reaction product export 3-Hydroxy N-Desethylamiodarone (3-Hydroxy_MDEA) (M8), periplasmatic | 3-Hydroxy N-Desethylamiodarone (3-Hydroxy_MDEA) (M8) [cytosol] → 3-Hydroxy N-Desethylamiodarone (3-Hydroxy_MDEA) (M8) [periplasm] | several | - | - | -
3-Hydroxy N-Desethylamiodarone (3-Hydroxy_MDEA) (M8) diffusion extracellular to periplasm | 3-Hydroxy N-Desethylamiodarone (3-Hydroxy_MDEA) (M8) [extracellular space] ⇌ 3-Hydroxy N-Desethylamiodarone (3-Hydroxy_MDEA) (M8) [periplasm] | several | - | - | -
3-Hydroxymorphinan O-Glucuronide diffusion extracellular to periplasm | 3-Hydroxymorphinan O-Glucuronide [extracellular space] ⇌ 3-Hydroxymorphinan O-Glucuronide [periplasm] | several | - | - | -
Glucuronate transport in via proton symport 3-Hydroxymorphinan O-Glucuronide, periplasmatic | 3-Hydroxymorphinan O-Glucuronide [periplasm] + proton [periplasm] → 3-Hydroxymorphinan O-Glucuronide [cytosol] + proton [cytosol] | several | - | - | -
beta-glucuronidase reaction product export 3-Hydroxymorphinan, periplasmatic | 3-Hydroxymorphinan [cytosol] → 3-Hydroxymorphinan [periplasm] | several | - | - | -
3-Hydroxymorphinan diffusion extracellular to periplasm | 3-Hydroxymorphinan [extracellular space] ⇌ 3-Hydroxymorphinan [periplasm] | several | - | - | -
4-Aminobutanoate diffusion extracellular to periplasm | 4-Aminobutanoate [extracellular space] ⇌ 4-Aminobutanoate [periplasm] | several | - | - | -
4-aminobutyrate reversible transport in via proton symport, irreversible, periplasmatic | 4-Aminobutanoate [periplasm] + proton [periplasm] → 4-Aminobutanoate [cytosol] + proton [cytosol] | several | - | - | -
4-aminobutyrate/glutamate antiport, periplasmatic | 4-Aminobutanoate [cytosol] + L-glutamate [periplasm] ⇌ 4-Aminobutanoate [periplasm] + L-glutamate [cytosol] | several | - | - | -
4-Aminobenzoate diffusion extracellular to periplasm | 4-Aminobenzoate [extracellular space] ⇌ 4-Aminobenzoate [periplasm] | several | - | - | -
4-aminobenzoic acid transport via proton symport, periplasmatic | 4-Aminobenzoate [periplasm] + proton [periplasm] → 4-Aminobenzoate [cytosol] + proton [cytosol] | several | - | - | -
4-Dehydroxytempol 1-O-Glucuronide diffusion extracellular to periplasm | 4-Dehydroxytempol 1-O-Glucuronide [extracellular space] ⇌ 4-Dehydroxytempol 1-O-Glucuronide [periplasm] | several | - | - | -
Glucuronate transport in via proton symport 4-Dehydroxytempol 1-O-Glucuronide, periplasmatic | 4-Dehydroxytempol 1-O-Glucuronide [periplasm] + proton [periplasm] → 4-Dehydroxytempol 1-O-Glucuronide [cytosol] + proton [cytosol] | several | - | - | -
beta-glucuronidase reaction product export 4-Dehydroxytempol, periplasmatic | 4-Dehydroxytempol [cytosol] → 4-Dehydroxytempol [periplasm] | several | - | - | -
4-Dehydroxytempol diffusion extracellular to periplasm | 4-Dehydroxytempol [extracellular space] ⇌ 4-Dehydroxytempol [periplasm] | several | - | - | -
4-OH-midazolam-glucuronide diffusion extracellular to periplasm | 4-OH-midazolam-glucuronide [extracellular space] ⇌ 4-OH-midazolam-glucuronide [periplasm] | several | - | - | -
Glucuronate transport in via proton symport 4-OH-midazolam-glucuronide, periplasmatic | 4-OH-midazolam-glucuronide [periplasm] + proton [periplasm] → 4-OH-midazolam-glucuronide [cytosol] + proton [cytosol] | several | - | - | -
beta-glucuronidase reaction product export 4-OH-midazolam, periplasmatic | 4-OH-midazolam [cytosol] → 4-OH-midazolam [periplasm] | several | - | - | -
4-OH-midazolam diffusion extracellular to periplasm | 4-OH-midazolam [extracellular space] ⇌ 4-OH-midazolam [periplasm] | several | - | - | -
4-Hydroxydiclofenac Glucuronide diffusion extracellular to periplasm | 4-Hydroxydiclofenac Glucuronide [extracellular space] ⇌ 4-Hydroxydiclofenac Glucuronide [periplasm] | several | - | - | -
Glucuronate transport in via proton symport 4-Hydroxydiclofenac Glucuronide, periplasmatic | 4-Hydroxydiclofenac Glucuronide [periplasm] + proton [periplasm] → 4-Hydroxydiclofenac Glucuronide [cytosol] + proton [cytosol] | several | - | - | -
beta-glucuronidase reaction product export 4-Hydroxydiclofenac, periplasmatic | 4-Hydroxydiclofenac [cytosol] → 4-Hydroxydiclofenac [periplasm] | several | - | - | -
4-Hydroxydiclofenac diffusion extracellular to periplasm | 4-Hydroxydiclofenac [extracellular space] ⇌ 4-Hydroxydiclofenac [periplasm] | several | - | - | -
4-Hydroxybenzyl Ketoprofen Glucuronide diffusion extracellular to periplasm | 4-Hydroxybenzyl Ketoprofen Glucuronide [extracellular space] ⇌ 4-Hydroxybenzyl Ketoprofen Glucuronide [periplasm] | several | - | - | -
Glucuronate transport in via proton symport 4-Hydroxybenzyl Ketoprofen Glucuronide, periplasmatic | 4-Hydroxybenzyl Ketoprofen Glucuronide [periplasm] + proton [periplasm] → 4-Hydroxybenzyl Ketoprofen Glucuronide [cytosol] + proton [cytosol] | several | - | - | -
beta-glucuronidase reaction product export 4-Hydroxybenzyl Ketoprofen, periplasmatic | 4-Hydroxybenzyl Ketoprofen [cytosol] → 4-Hydroxybenzyl Ketoprofen [periplasm] | several | - | - | -
4-Hydroxybenzyl Ketoprofen diffusion extracellular to periplasm | 4-Hydroxybenzyl Ketoprofen [extracellular space] ⇌ 4-Hydroxybenzyl Ketoprofen [periplasm] | several | - | - | -
4-Hydroxy Levamisole Glucuronide diffusion extracellular to periplasm | 4-Hydroxy Levamisole Glucuronide [extracellular space] ⇌ 4-Hydroxy Levamisole Glucuronide [periplasm] | several | - | - | -
Glucuronate transport in via proton symport 4-Hydroxy Levamisole Glucuronide, periplasmatic | 4-Hydroxy Levamisole Glucuronide [periplasm] + proton [periplasm] → 4-Hydroxy Levamisole Glucuronide [cytosol] + proton [cytosol] | several | - | - | -
beta-glucuronidase reaction product export 4-Hydroxy Levamisole (M1), periplasmatic | 4-Hydroxy Levamisole (M1) [cytosol] → 4-Hydroxy Levamisole (M1) [periplasm] | several | - | - | -
4-Hydroxy Levamisole (M1) diffusion extracellular to periplasm | 4-Hydroxy Levamisole (M1) [extracellular space] ⇌ 4-Hydroxy Levamisole (M1) [periplasm] | several | - | - | -
4-Hydroxymethamphetamine Glucuronide diffusion extracellular to periplasm | 4-Hydroxymethamphetamine Glucuronide [extracellular space] ⇌ 4-Hydroxymethamphetamine Glucuronide [periplasm] | several | - | - | -
Glucuronate transport in via proton symport 4-Hydroxymethamphetamine Glucuronide, periplasmatic | 4-Hydroxymethamphetamine Glucuronide [periplasm] + proton [periplasm] → 4-Hydroxymethamphetamine Glucuronide [cytosol] + proton [cytosol] | several | - | - | -
beta-glucuronidase reaction product export 4-Hydroxymethamphetamine, periplasmatic | 4-Hydroxymethamphetamine [cytosol] → 4-Hydroxymethamphetamine [periplasm] | several | - | - | -
4-Hydroxymethamphetamine diffusion extracellular to periplasm | 4-Hydroxymethamphetamine [extracellular space] ⇌ 4-Hydroxymethamphetamine [periplasm] | several | - | - | -
4-Hydroxypropranolol Glucuronide diffusion extracellular to periplasm | 4-Hydroxypropranolol Glucuronide [extracellular space] ⇌ 4-Hydroxypropranolol Glucuronide [periplasm] | several | - | - | -
Glucuronate transport in via proton symport 4-Hydroxypropranolol Glucuronide, periplasmatic | 4-Hydroxypropranolol Glucuronide [periplasm] + proton [periplasm] → 4-Hydroxypropranolol Glucuronide [cytosol] + proton [cytosol] | several | - | - | -
beta-glucuronidase reaction product export 4-Hydroxypropanolol, periplasmatic | 4-Hydroxypropanolol [cytosol] → 4-Hydroxypropanolol [periplasm] | several | - | - | -
4-Hydroxypropanolol diffusion extracellular to periplasm | 4-Hydroxypropanolol [extracellular space] ⇌ 4-Hydroxypropanolol [periplasm] | several | - | - | -
4-Hydroxy Triazolam Glucuronide diffusion extracellular to periplasm | 4-Hydroxy Triazolam Glucuronide [extracellular space] ⇌ 4-Hydroxy Triazolam Glucuronide [periplasm] | several | - | - | -
Glucuronate transport in via proton symport 4-Hydroxy Triazolam Glucuronide, periplasmatic | 4-Hydroxy Triazolam Glucuronide [periplasm] + proton [periplasm] → 4-Hydroxy Triazolam Glucuronide [cytosol] + proton [cytosol] | several | - | - | -
beta-glucuronidase reaction product export 4-Hydroxytriazolam, periplasmatic | 4-Hydroxytriazolam [cytosol] → 4-Hydroxytriazolam [periplasm] | several | - | - | -
4-Hydroxytriazolam diffusion extracellular to periplasm | 4-Hydroxytriazolam [extracellular space] ⇌ 4-Hydroxytriazolam [periplasm] | several | - | - | -
4-Hydroxyvoriconazole Glucuronide diffusion extracellular to periplasm | 4-Hydroxyvoriconazole Glucuronide [extracellular space] ⇌ 4-Hydroxyvoriconazole Glucuronide [periplasm] | several | - | - | -
Glucuronate transport in via proton symport 4-Hydroxyvoriconazole Glucuronide, periplasmatic | 4-Hydroxyvoriconazole Glucuronide [periplasm] + proton [periplasm] → 4-Hydroxyvoriconazole Glucuronide [cytosol] + proton [cytosol] | several | - | - | -
beta-glucuronidase reaction product export 4-Hydroxyvoriconazole, periplasmatic | 4-Hydroxyvoriconazole [cytosol] → 4-Hydroxyvoriconazole [periplasm] | several | - | - | -
4-Hydroxyvoriconazole diffusion extracellular to periplasm | 4-Hydroxyvoriconazole [extracellular space] ⇌ 4-Hydroxyvoriconazole [periplasm] | several | - | - | -
5-aminosalicylic acid (Mesalamine) diffusion extracellular to periplasm | 5-Aminosalicylic Acid (Mesalamine) [extracellular space] ⇌ 5-Aminosalicylic Acid (Mesalamine) [periplasm] | several | - | - | -
5-aminosalicylic acid permease, periplasmatic | 5-Aminosalicylic Acid (Mesalamine) [periplasm] ⇌ 5-Aminosalicylic Acid (Mesalamine) [cytosol] | several | - | - | -
5-Fluorouracil diffusion extracellular to periplasm | 5-Fluorouracil [extracellular space] ⇌ 5-Fluorouracil [periplasm] | several | - | - | -
5-Fluorouracil transport via Faciliated Diffusion, periplasmatic | 5-Fluorouracil [periplasm] ⇌ 5-Fluorouracil [cytosol] | several | - | - | -
5-Methyltetrahydrofolate diffusion extracellular to periplasm | 5-Methyltetrahydrofolate [extracellular space] ⇌ 5-Methyltetrahydrofolate [periplasm] | several | - | - | -
5-hydroxy-fluvastatin-glucuronide diffusion extracellular to periplasm | 5-hydroxy-fluvastatin-glucuronide [extracellular space] ⇌ 5-hydroxy-fluvastatin-glucuronide [periplasm] | several | - | - | -
Glucuronate transport in via proton symport 5-hydroxy-fluvastatin-glucuronide, periplasmatic | 5-hydroxy-fluvastatin-glucuronide [periplasm] + proton [periplasm] → 5-hydroxy-fluvastatin-glucuronide [cytosol] + proton [cytosol] | several | - | - | -
beta-glucuronidase reaction product export 5-hydroxy-fluvastatin, periplasmatic | 5-hydroxy-fluvastatin [cytosol] → 5-hydroxy-fluvastatin [periplasm] | several | - | - | -
5-hydroxy-fluvastatin diffusion extracellular to periplasm | 5-hydroxy-fluvastatin [extracellular space] ⇌ 5-hydroxy-fluvastatin [periplasm] | several | - | - | -
5-Hydroxy-Sulfapyridine-O-Glucuronide diffusion extracellular to periplasm | 5-Hydroxy-Sulfapyridine-O-Glucuronide [extracellular space] ⇌ 5-Hydroxy-Sulfapyridine-O-Glucuronide [periplasm] | several | - | - | -
Glucuronate transport in via proton symport 5-Hydroxy-Sulfapyridine-O-Glucuronide, periplasmatic | 5-Hydroxy-Sulfapyridine-O-Glucuronide [periplasm] + proton [periplasm] → 5-Hydroxy-Sulfapyridine-O-Glucuronide [cytosol] + proton [cytosol] | several | - | - | -
beta-glucuronidase reaction product export 5-Hydroxy-Sulfapyridine, periplasmatic | 5-Hydroxy-Sulfapyridine [cytosol] → 5-Hydroxy-Sulfapyridine [periplasm] | several | - | - | -
5-Hydroxy-Sulfapyridine diffusion extracellular to periplasm | 5-Hydroxy-Sulfapyridine [extracellular space] ⇌ 5-Hydroxy-Sulfapyridine [periplasm] | several | - | - | -
6-beta-OH-gliclazide-glucuronide diffusion extracellular to periplasm | 6-beta-OH-gliclazide-glucuronide [extracellular space] ⇌ 6-beta-OH-gliclazide-glucuronide [periplasm] | several | - | - | -
Glucuronate transport in via proton symport 6-beta-OH-gliclazide-glucuronide, periplasmatic | 6-beta-OH-gliclazide-glucuronide [periplasm] + proton [periplasm] → 6-beta-OH-gliclazide-glucuronide [cytosol] + proton [cytosol] | several | - | - | -
beta-glucuronidase reaction product export 6-beta-OH-gliclazide, periplasmatic | 6-beta-OH-gliclazide [cytosol] → 6-beta-OH-gliclazide [periplasm] | several | - | - | -
6-beta-OH-gliclazide diffusion extracellular to periplasm | 6-beta-OH-gliclazide [extracellular space] ⇌ 6-beta-OH-gliclazide [periplasm] | several | - | - | -
6-hydroxy-fluvastatin-glucuronide diffusion extracellular to periplasm | 6-hydroxy-fluvastatin-glucuronide [extracellular space] ⇌ 6-hydroxy-fluvastatin-glucuronide [periplasm] | several | - | - | -
Glucuronate transport in via proton symport 6-hydroxy-fluvastatin-glucuronide, periplasmatic | 6-hydroxy-fluvastatin-glucuronide [periplasm] + proton [periplasm] → 6-hydroxy-fluvastatin-glucuronide [cytosol] + proton [cytosol] | several | - | - | -
beta-glucuronidase reaction product export 6-hydroxy-fluvastatin, periplasmatic | 6-hydroxy-fluvastatin [cytosol] → 6-hydroxy-fluvastatin [periplasm] | several | - | - | -
6-hydroxy-fluvastatin diffusion extracellular to periplasm | 6-hydroxy-fluvastatin [extracellular space] ⇌ 6-hydroxy-fluvastatin [periplasm] | several | - | - | -
7-Aminoclonazepam diffusion extracellular to periplasm | 7-Aminoclonazepam [extracellular space] ⇌ 7-Aminoclonazepam [periplasm] | several | - | - | -
7-beta-OH-gliclazide-glucuronide diffusion extracellular to periplasm | 7-beta-OH-gliclazide-glucuronide [extracellular space] ⇌ 7-beta-OH-gliclazide-glucuronide [periplasm] | several | - | - | -
Glucuronate transport in via proton symport (in),7-beta-OH-gliclazide-glucuronide, periplasmatic | 7-beta-OH-gliclazide-glucuronide [periplasm] + proton [periplasm] → 7-beta-OH-gliclazide-glucuronide [cytosol] + proton [cytosol] | several | - | - | -
beta-glucuronidase reaction product export,7-beta-OH-gliclazide, periplasmatic | 7-beta-OH-gliclazide [cytosol] → 7-beta-OH-gliclazide [periplasm] | several | - | - | -
7-beta-OH-gliclazide diffusion extracellular to periplasm | 7-beta-OH-gliclazide [extracellular space] ⇌ 7-beta-OH-gliclazide [periplasm] | several | - | - | -
7-Dehydrochenodeoxycholate diffusion extracellular to periplasm | 7-Dehydrochenodeoxycholate [extracellular space] ⇌ 7-Dehydrochenodeoxycholate [periplasm] | several | - | - | -
3alpha,12alpha-Dihydroxy-7-oxo-5beta-cholanate diffusion extracellular to periplasm | 3alpha,12alpha-Dihydroxy-7-oxo-5beta-cholanate [extracellular space] ⇌ 3alpha,12alpha-Dihydroxy-7-oxo-5beta-cholanate [periplasm] | several | - | - | -
Bile acid transport, 7-Dehydrocholate, periplasmatic | 3alpha,12alpha-Dihydroxy-7-oxo-5beta-cholanate [periplasm] + proton [periplasm] ⇌ 3alpha,12alpha-Dihydroxy-7-oxo-5beta-cholanate [cytosol] + proton [cytosol] | several | - | - | -
7-hydroxy-Efavirenz Glucuronide diffusion extracellular to periplasm | 7-hydroxy-Efavirenz Glucuronide [extracellular space] ⇌ 7-hydroxy-Efavirenz Glucuronide [periplasm] | several | - | - | -
Glucuronate transport in via proton symport 7-hydroxy-Efavirenz Glucuronide, periplasmatic | 7-hydroxy-Efavirenz Glucuronide [periplasm] + proton [periplasm] → 7-hydroxy-Efavirenz Glucuronide [cytosol] + proton [cytosol] | several | - | - | -
beta-glucuronidase reaction product export 7-hydroxy-Efavirenz, periplasmatic | 7-hydroxy-Efavirenz [cytosol] → 7-hydroxy-Efavirenz [periplasm] | several | - | - | -
7-hydroxy-Efavirenz diffusion extracellular to periplasm | 7-hydroxy-Efavirenz [extracellular space] ⇌ 7-hydroxy-Efavirenz [periplasm] | several | - | - | -
8,14-Dihydroxyefavirenz Glucuronide diffusion extracellular to periplasm | 8,14-Dihydroxyefavirenz Glucuronide [extracellular space] ⇌ 8,14-Dihydroxyefavirenz Glucuronide [periplasm] | several | - | - | -
Glucuronate transport in via proton symport 8 14-Dihydroxyefavirenz Glucuronide, periplasmatic | 8,14-Dihydroxyefavirenz Glucuronide [periplasm] + proton [periplasm] → 8,14-Dihydroxyefavirenz Glucuronide [cytosol] + proton [cytosol] | several | - | - | -
beta-glucuronidase reaction product export 8 14-Dihydroxyefavirenz, periplasmatic | 8,14-Dihydroxyefavirenz [cytosol] → 8,14-Dihydroxyefavirenz [periplasm] | several | - | - | -
8,14-Dihydroxyefavirenz diffusion extracellular to periplasm | 8,14-Dihydroxyefavirenz [extracellular space] ⇌ 8,14-Dihydroxyefavirenz [periplasm] | several | - | - | -
8-hydroxy-Efavirenz Glucuronide diffusion extracellular to periplasm | 8-hydroxy-Efavirenz Glucuronide [extracellular space] ⇌ 8-hydroxy-Efavirenz Glucuronide [periplasm] | several | - | - | -
Glucuronate transport in via proton symport 8-hydroxy-Efavirenz Glucuronide, periplasmatic | 8-hydroxy-Efavirenz Glucuronide [periplasm] + proton [periplasm] → 8-hydroxy-Efavirenz Glucuronide [cytosol] + proton [cytosol] | several | - | - | -
beta-glucuronidase reaction product export 8-hydroxy-Efavirenz, periplasmatic | 8-hydroxy-Efavirenz [cytosol] → 8-hydroxy-Efavirenz [periplasm] | several | - | - | -
8-hydroxy-Efavirenz diffusion extracellular to periplasm | 8-hydroxy-Efavirenz [extracellular space] ⇌ 8-hydroxy-Efavirenz [periplasm] | several | - | - | -
N-Acetyl-5-Aminosalicylic Acid permease, periplasmatic | N-Acetyl-5-Aminosalicylic Acid [cytosol] ⇌ N-Acetyl-5-Aminosalicylic Acid [periplasm] | several | - | - | -
N-Acetyl-5-Aminosalicylic Acid diffusion extracellular to periplasm | N-Acetyl-5-Aminosalicylic Acid [extracellular space] ⇌ N-Acetyl-5-Aminosalicylic Acid [periplasm] | several | - | - | -
acetoacetate diffusion extracellular to periplasm | Acetoacetate [extracellular space] ⇌ Acetoacetate [periplasm] | several | - | - | -
Acetoacetate Transport via Proton Symport, periplasmatic | Acetoacetate [periplasm] + proton [periplasm] ⇌ Acetoacetate [cytosol] + proton [cytosol] | several | - | - | -
acetaldehyde diffusion extracellular to periplasm | Acetaldehyde [extracellular space] ⇌ Acetaldehyde [periplasm] | several | - | - | -
Acetaldehyde Reversible Transport, periplasmatic | Acetaldehyde [periplasm] ⇌ Acetaldehyde [cytosol] | several | - | - | -
N-acetyl-D-glucosamine diffusion extracellular to periplasm | N-acetyl-D-glucosamine [extracellular space] ⇌ N-acetyl-D-glucosamine [periplasm] | several | - | - | -
N-Acetyl-D-glucosamine transport via PEP:Pyr PTS, periplasmatic | N-acetyl-D-glucosamine [periplasm] + Phosphoenolpyruvate [cytosol] → N-acetyl-D-glucosamine 6-phosphate(2-) [cytosol] + Pyruvate [cytosol] | several | - | - | -
N-Acetylisoniazid permease, periplasmatic | N-Acetylisoniazid [cytosol] ⇌ N-Acetylisoniazid [periplasm] | several | - | - | -
N-Acetylisoniazid diffusion extracellular to periplasm | N-Acetylisoniazid [extracellular space] ⇌ N-Acetylisoniazid [periplasm] | several | - | - | -
Acetaminophen glucuronide diffusion extracellular to periplasm | Acetaminophen glucuronide [extracellular space] ⇌ Acetaminophen glucuronide [periplasm] | several | - | - | -
Glucuronate transport in via proton symport Acetaminophen glucuronide, periplasmatic | Acetaminophen glucuronide [periplasm] + proton [periplasm] → Acetaminophen glucuronide [cytosol] + proton [cytosol] | several | - | - | -
Acetaminophen Glucuronide diffusion extracellular to periplasm | Acetaminophen Glucuronide [extracellular space] ⇌ Acetaminophen Glucuronide [periplasm] | several | - | - | -
Glucuronate transport in via proton symport Acetaminophen Glucuronide, periplasmatic | Acetaminophen Glucuronide [periplasm] + proton [periplasm] → Acetaminophen Glucuronide [cytosol] + proton [cytosol] | several | - | - | -
beta-glucuronidase reaction product export Acetaminophen, periplasmatic | acetaminophen/ paracetamol [cytosol] → acetaminophen/ paracetamol [periplasm] | several | - | - | -
acetaminophen/ paracetamol diffusion extracellular to periplasm | acetaminophen/ paracetamol [extracellular space] ⇌ acetaminophen/ paracetamol [periplasm] | several | - | - | -
Acetyl 4-Aminobenzoylglycine Glucuronide diffusion extracellular to periplasm | Acetyl 4-Aminobenzoylglycine Glucuronide [extracellular space] ⇌ Acetyl 4-Aminobenzoylglycine Glucuronide [periplasm] | several | - | - | -
Glucuronate transport in via proton symport Acetyl 4-Aminobenzoylglycine Glucuronide, periplasmatic | Acetyl 4-Aminobenzoylglycine Glucuronide [periplasm] + proton [periplasm] → Acetyl 4-Aminobenzoylglycine Glucuronide [cytosol] + proton [cytosol] | several | - | - | -
beta-glucuronidase reaction product export Acetyl 4-Aminobenzoylglycine, periplasmatic | Acetyl 4-Aminobenzoylglycine [cytosol] → Acetyl 4-Aminobenzoylglycine [periplasm] | several | - | - | -
Acetyl 4-Aminobenzoylglycine diffusion extracellular to periplasm | Acetyl 4-Aminobenzoylglycine [extracellular space] ⇌ Acetyl 4-Aminobenzoylglycine [periplasm] | several | - | - | -
acetate diffusion extracellular to periplasm | Acetate [extracellular space] ⇌ Acetate [periplasm] | several | - | - | -
acetate transporter, periplasmatic | Acetate [periplasm] ⇌ Acetate [cytosol] | several | - | - | -
Adenosine diffusion extracellular to periplasm | Adenosine [extracellular space] ⇌ Adenosine [periplasm] | several | - | - | -
Adenosine Transport Cnt3, periplasmatic | Adenosine [periplasm] + proton [periplasm] ⇌ Adenosine [cytosol] + proton [cytosol] | several | - | - | -
Adenosylcobalamin diffusion extracellular to periplasm | Adenosylcobalamin [extracellular space] ⇌ Adenosylcobalamin [periplasm] | several | - | - | -
Adenosylcobalamin transport via ABC system, periplasmatic | Adenosylcobalamin [periplasm] + ATP [cytosol] + Water [cytosol] → Adenosylcobalamin [cytosol] + ADP [cytosol] + proton [cytosol] + hydrogenphosphate [cytosol] | several | - | - | -
Release of B12 by SIMPle Diffusion, periplasmatic | Adenosylcobalamin [cytosol] → Adenosylcobalamin [periplasm] | several | - | - | -
2-Oxoglutarate diffusion extracellular to periplasm | 2-Oxoglutarate [extracellular space] ⇌ 2-Oxoglutarate [periplasm] | several | - | - | -
2-oxoglutarate reversible transport via symport, periplasmatic | 2-Oxoglutarate [periplasm] + proton [periplasm] ⇌ 2-Oxoglutarate [cytosol] + proton [cytosol] | several | - | - | -